One subsystem of blankName (QuantitativeBiology/ai-hackathon-humangem), a genome-scale metabolic model of Homo sapiens: 48 reactions and 11 genes (part 1 of 2).

1. 1-acylglycerol acylhydrolase, EC 3.1.1.23
   1-acylglycerol-VLDL pool + H2O -> glycerol + fatty acid-VLDL pool  (cytosol)
   Genes: MGLL or ABHD12 or ABHD6

2. MAR00011
   0.5 fatty acid-chylomicron pool + 0.5 fatty acid-VLDL pool -> fatty acid-uptake pool  (extracellular)

3. MAR00012
   fatty acid-uptake pool -> 0.0001 (10Z)-heptadecenoic acid + 0.0001 (11Z,14Z)-eicosadienoic acid + 0.0001 (11Z,14Z,17Z)-eicosatrienoic acid + 0.0001 (13Z)-eicosenoic acid + 0.0001 (13Z)-octadecenoic acid + 0.0001 (13Z,16Z)-docosadienoic acid + 0.0001 (4Z,7Z,10Z,13Z,16Z)-DPA + 0.0001 (6Z,9Z)-octadecadienoic acid + 0.0001 (6Z,9Z,12Z,15Z,18Z)-TPA + 0.0001 (6Z,9Z,12Z,15Z,18Z,21Z)-THA + 0.0001 (7Z)-octadecenoic acid + 0.0001 (7Z)-tetradecenoic acid + 0.0001 (9E)-tetradecenoic acid + 0.0001 (9Z,12Z,15Z,18Z)-TTA + 0.0001 (9Z,12Z,15Z,18Z,21Z)-TPA + 0.0001 10,13,16,19-docosatetraenoic acid + 0.0001 10,13,16-docosatriynoic acid + 0.0001 12,15,18,21-tetracosatetraenoic acid + 0.0001 13,16,19-docosatrienoic acid + 0.0001 7-palmitoleic acid + 0.0001 8,11-eicosadienoic acid + 0.0001 9-eicosenoic acid + 0.0001 9-heptadecylenic acid + 0.0001 adrenic acid + 0.0082 arachidonate + 0.0001 behenic acid + 0.0001 cerotic acid + 0.0001 cis-cetoleic acid + 0.0001 cis-erucic acid + 0.0001 cis-gondoic acid + 0.0001 cis-vaccenic acid + 0.0041 DHA + 0.002 dihomo-gamma-linolenate + 0.0001 DPA + 0.0001 eicosanoate + 0.0001 elaidate + 0.001 EPA + 0.0001 gamma-linolenate + 0.0001 heneicosanoic acid + 0.0001 lauric acid + 0.0001 lignocerate + 0.1535 linoleate + 0.0092 linolenate + 0.0001 margaric acid + 0.0001 mead acid + 0.0338 myristic acid + 0.0001 nervonic acid + 0.0001 nonadecylic acid + 0.3837 oleate + 0.0001 omega-3-arachidonic acid + 0.3015 palmitate + 0.0522 palmitolate + 0.0001 pentadecylic acid + 0.0001 physeteric acid + 0.046 stearate + 0.0001 stearidonic acid + 0.0001 tricosanoic acid + 0.0001 tridecylic acid + 0.0001 ximenic acid  (extracellular)

4. MAR00013, EC 3.1.1.34
   HDL -> 20 cholesterol + 160 cholesterol-ester pool + HDL remnant  (extracellular)
   Genes: LPL

5. MAR00014, EC 3.1.1.34
   LDL -> 680 cholesterol + 1515 cholesterol-ester pool + LDL remnant  (extracellular)
   Genes: LPL

6. MAR00477
   2 bile-PC pool + PC-LD pool + PE-LD pool -> phospholipids extracellular pool  (extracellular)

7. MAR00685
   fatty acid-LD-TG1 pool (liver tissue) -> 0.0001 (10Z)-heptadecenoic acid + 0.0001 (11Z,14Z)-eicosadienoic acid + 0.0001 (11Z,14Z,17Z)-eicosatrienoic acid + 0.0001 (13Z)-eicosenoic acid + 0.0001 (13Z)-octadecenoic acid + 0.0001 (13Z,16Z)-docosadienoic acid + 0.0001 (4Z,7Z,10Z,13Z,16Z)-DPA + 0.0001 (6Z,9Z)-octadecadienoic acid + 0.0001 (6Z,9Z,12Z,15Z,18Z)-TPA + 0.0001 (6Z,9Z,12Z,15Z,18Z,21Z)-THA + 0.0001 (7Z)-octadecenoic acid + 0.0001 (7Z)-tetradecenoic acid + 0.0001 (9E)-tetradecenoic acid + 0.0001 (9Z,12Z,15Z,18Z)-TTA + 0.0001 (9Z,12Z,15Z,18Z,21Z)-TPA + 0.0001 10,13,16,19-docosatetraenoic acid + 0.0001 10,13,16-docosatriynoic acid + 0.0001 12,15,18,21-tetracosatetraenoic acid + 0.0001 13,16,19-docosatrienoic acid + 0.0001 7-palmitoleic acid + 0.0001 8,11-eicosadienoic acid + 0.0001 9-eicosenoic acid + 0.0001 9-heptadecylenic acid + 0.0001 adrenic acid + 0.0024 arachidonate + 0.0001 behenic acid + 0.0001 cerotic acid + 0.0001 cis-cetoleic acid + 0.0001 cis-erucic acid + 0.0001 cis-gondoic acid + 0.0208 cis-vaccenic acid + 0.0005 DHA + 0.0013 dihomo-gamma-linolenate + 0.0017 DPA + 0.0001 eicosanoate + 0.0001 elaidate + 0.0013 EPA + 0.0048 gamma-linolenate + 0.0001 heneicosanoic acid + 0.0001 lauric acid + 0.0001 lignocerate + 0.0741 linoleate + 0.0037 linolenate + 0.0001 margaric acid + 0.0001 mead acid + 0.0096 myristic acid + 0.0001 nervonic acid + 0.0001 nonadecylic acid + 0.122 oleate + 0.0001 omega-3-arachidonic acid + 0.64 palmitate + 0.0286 palmitolate + 0.0001 pentadecylic acid + 0.0001 physeteric acid + 0.082 stearate + 0.0028 stearidonic acid + 0.0001 tricosanoic acid + 0.0001 tridecylic acid + 0.0001 ximenic acid  (cytosol)
   Evidence: PMID 16137923

8. MAR00688
   fatty acid-LD-PC pool (liver tissue) <-> 0.0005 (10Z)-heptadecenoic acid + 0.0005 (11Z,14Z)-eicosadienoic acid + 0.0005 (11Z,14Z,17Z)-eicosatrienoic acid + 0.0005 (13Z)-eicosenoic acid + 0.0005 (13Z)-octadecenoic acid + 0.0005 (13Z,16Z)-docosadienoic acid + 0.0039 (4Z,7Z,10Z,13Z,16Z)-DPA + 0.0005 (6Z,9Z)-octadecadienoic acid + 0.0005 (6Z,9Z,12Z,15Z,18Z)-TPA + 0.0005 (6Z,9Z,12Z,15Z,18Z,21Z)-THA + 0.0005 (7Z)-octadecenoic acid + 0.0005 (7Z)-tetradecenoic acid + 0.0005 (9E)-tetradecenoic acid + 0.0005 (9Z,12Z,15Z,18Z)-TTA + 0.0005 (9Z,12Z,15Z,18Z,21Z)-TPA + 0.0005 10,13,16,19-docosatetraenoic acid + 0.0005 10,13,16-docosatriynoic acid + 0.0005 12,15,18,21-tetracosatetraenoic acid + 0.0005 13,16,19-docosatrienoic acid + 0.0005 7-palmitoleic acid + 0.0005 8,11-eicosadienoic acid + 0.0005 9-eicosenoic acid + 0.0005 9-heptadecylenic acid + 0.0011 adrenic acid + 0.0709 arachidonate + 0.0005 behenic acid + 0.0005 cerotic acid + 0.0005 cis-cetoleic acid + 0.0005 cis-erucic acid + 0.0005 cis-gondoic acid + 0.0271 cis-vaccenic acid + 0.0252 DHA + 0.0228 dihomo-gamma-linolenate + 0.0056 DPA + 0.0005 eicosanoate + 0.0005 elaidate + 0.0109 EPA + 0.0036 gamma-linolenate + 0.0005 heneicosanoic acid + 0.0005 lauric acid + 0.0005 lignocerate + 0.2479 linoleate + 0.0047 linolenate + 0.0005 margaric acid + 0.0005 mead acid + 0.0054 myristic acid + 0.0005 nervonic acid + 0.0005 nonadecylic acid + 0.1143 oleate + 0.0178 omega-3-arachidonic acid + 0.2781 palmitate + 0.0105 palmitolate + 0.0005 pentadecylic acid + 0.0005 physeteric acid + 0.1271 stearate + 0.0026 stearidonic acid + 0.0005 tricosanoic acid + 0.0005 tridecylic acid + 0.0005 ximenic acid  (cytosol)
   Evidence: PMID 16137923

9. MAR00692
   fatty acid-LD-SM pool (liver tissue) <-> 0.002 (10Z)-heptadecenoic acid + 0.002 (11Z,14Z)-eicosadienoic acid + 0.002 (11Z,14Z,17Z)-eicosatrienoic acid + 0.002 (13Z)-eicosenoic acid + 0.002 (13Z)-octadecenoic acid + 0.002 (13Z,16Z)-docosadienoic acid + 0.002 (4Z,7Z,10Z,13Z,16Z)-DPA + 0.002 (6Z,9Z)-octadecadienoic acid + 0.002 (6Z,9Z,12Z,15Z,18Z)-TPA + 0.002 (6Z,9Z,12Z,15Z,18Z,21Z)-THA + 0.002 (7Z)-octadecenoic acid + 0.002 (7Z)-tetradecenoic acid + 0.002 (9E)-tetradecenoic acid + 0.002 (9Z,12Z,15Z,18Z)-TTA + 0.002 (9Z,12Z,15Z,18Z,21Z)-TPA + 0.002 10,13,16,19-docosatetraenoic acid + 0.002 10,13,16-docosatriynoic acid + 0.002 12,15,18,21-tetracosatetraenoic acid + 0.002 13,16,19-docosatrienoic acid + 0.002 7-palmitoleic acid + 0.002 8,11-eicosadienoic acid + 0.002 9-eicosenoic acid + 0.002 9-heptadecylenic acid + 0.002 adrenic acid + 0.0136 arachidonate + 0.002 behenic acid + 0.002 cerotic acid + 0.002 cis-cetoleic acid + 0.002 cis-erucic acid + 0.002 cis-gondoic acid + 0.0453 cis-vaccenic acid + 0.003 DHA + 0.002 dihomo-gamma-linolenate + 0.002 DPA + 0.002 eicosanoate + 0.002 elaidate + 0.0068 EPA + 0.002 gamma-linolenate + 0.002 heneicosanoic acid + 0.002 lauric acid + 0.002 lignocerate + 0.025 linoleate + 0.0075 linolenate + 0.002 margaric acid + 0.002 mead acid + 0.011 myristic acid + 0.002 nervonic acid + 0.002 nonadecylic acid + 0.061 oleate + 0.002 omega-3-arachidonic acid + 0.557 palmitate + 0.0358 palmitolate + 0.002 pentadecylic acid + 0.002 physeteric acid + 0.138 stearate + 0.002 stearidonic acid + 0.002 tricosanoic acid + 0.002 tridecylic acid + 0.002 ximenic acid  (cytosol)
   Evidence: PMID 16137923

10. Fatty acid pool formation and breakdown
   fatty acid pool <-> 0.0004 (10Z)-heptadecenoic acid + 0.0004 (11Z,14Z)-eicosadienoic acid + 0.0004 (11Z,14Z,17Z)-eicosatrienoic acid + 0.0004 (13Z)-eicosenoic acid + 0.0004 (13Z)-octadecenoic acid + 0.0004 (13Z,16Z)-docosadienoic acid + 0.0038 (4Z,7Z,10Z,13Z,16Z)-DPA + 0.0004 (6Z,9Z)-octadecadienoic acid + 0.0004 (6Z,9Z,12Z,15Z,18Z)-TPA + 0.0004 (6Z,9Z,12Z,15Z,18Z,21Z)-THA + 0.0004 (7Z)-octadecenoic acid + 0.0004 (7Z)-tetradecenoic acid + 0.0004 (9E)-tetradecenoic acid + 0.0004 (9Z,12Z,15Z,18Z)-TTA + 0.0004 (9Z,12Z,15Z,18Z,21Z)-TPA + 0.0004 10,13,16,19-docosatetraenoic acid + 0.0004 10,13,16-docosatriynoic acid + 0.0004 12,15,18,21-tetracosatetraenoic acid + 0.0004 13,16,19-docosatrienoic acid + 0.0004 7-palmitoleic acid + 0.0004 8,11-eicosadienoic acid + 0.0004 9-eicosenoic acid + 0.0004 9-heptadecylenic acid + 0.0014 adrenic acid + 0.1083 arachidonate + 0.0004 behenic acid + 0.0004 cerotic acid + 0.0004 cis-cetoleic acid + 0.0004 cis-erucic acid + 0.0004 cis-gondoic acid + 0.025 cis-vaccenic acid + 0.0278 DHA + 0.0215 dihomo-gamma-linolenate + 0.0059 DPA + 0.0004 eicosanoate + 0.0004 elaidate + 0.0116 EPA + 0.0029 gamma-linolenate + 0.0004 heneicosanoic acid + 0.0004 lauric acid + 0.0004 lignocerate + 0.1915 linoleate + 0.0084 linolenate + 0.0004 margaric acid + 0.0004 mead acid + 0.0133 myristic acid + 0.0004 nervonic acid + 0.0004 nonadecylic acid + 0.1545 oleate + 0.0115 omega-3-arachidonic acid + 0.222 palmitate + 0.0219 palmitolate + 0.0004 pentadecylic acid + 0.0004 physeteric acid + 0.1498 stearate + 0.0025 stearidonic acid + 0.0004 tricosanoic acid + 0.0004 tridecylic acid + 0.0004 ximenic acid  (cytosol)

11. MAR00686
   fatty acid-LD-TG2 pool (liver tissue) -> 0.0001 (10Z)-heptadecenoic acid + 0.0001 (11Z,14Z)-eicosadienoic acid + 0.0001 (11Z,14Z,17Z)-eicosatrienoic acid + 0.0001 (13Z)-eicosenoic acid + 0.0001 (13Z)-octadecenoic acid + 0.0001 (13Z,16Z)-docosadienoic acid + 0.0016 (4Z,7Z,10Z,13Z,16Z)-DPA + 0.0001 (6Z,9Z)-octadecadienoic acid + 0.0001 (6Z,9Z,12Z,15Z,18Z)-TPA + 0.0001 (6Z,9Z,12Z,15Z,18Z,21Z)-THA + 0.0001 (7Z)-octadecenoic acid + 0.0001 (7Z)-tetradecenoic acid + 0.0001 (9E)-tetradecenoic acid + 0.0001 (9Z,12Z,15Z,18Z)-TTA + 0.0001 (9Z,12Z,15Z,18Z,21Z)-TPA + 0.0001 10,13,16,19-docosatetraenoic acid + 0.0001 10,13,16-docosatriynoic acid + 0.0001 12,15,18,21-tetracosatetraenoic acid + 0.0001 13,16,19-docosatrienoic acid + 0.0001 7-palmitoleic acid + 0.0001 8,11-eicosadienoic acid + 0.0001 9-eicosenoic acid + 0.0001 9-heptadecylenic acid + 0.0032 adrenic acid + 0.0521 arachidonate + 0.0001 behenic acid + 0.0001 cerotic acid + 0.0001 cis-cetoleic acid + 0.0001 cis-erucic acid + 0.0001 cis-gondoic acid + 0.0217 cis-vaccenic acid + 0.0081 DHA + 0.0023 dihomo-gamma-linolenate + 0.0018 DPA + 0.0001 eicosanoate + 0.0001 elaidate + 0.0003 EPA + 0.003 gamma-linolenate + 0.0001 heneicosanoic acid + 0.0001 lauric acid + 0.0001 lignocerate + 0.281 linoleate + 0.0119 linolenate + 0.0001 margaric acid + 0.0001 mead acid + 0.0024 myristic acid + 0.0001 nervonic acid + 0.0001 nonadecylic acid + 0.4226 oleate + 0.0001 omega-3-arachidonic acid + 0.12 palmitate + 0.0229 palmitolate + 0.0001 pentadecylic acid + 0.0001 physeteric acid + 0.0384 stearate + 0.0025 stearidonic acid + 0.0001 tricosanoic acid + 0.0001 tridecylic acid + 0.0001 ximenic acid  (cytosol)
   Evidence: PMID 16137923

12. MAR00687
   fatty acid-LD-TG3 pool (liver tissue) -> 0.0001 (10Z)-heptadecenoic acid + 0.0001 (11Z,14Z)-eicosadienoic acid + 0.0001 (11Z,14Z,17Z)-eicosatrienoic acid + 0.0001 (13Z)-eicosenoic acid + 0.0001 (13Z)-octadecenoic acid + 0.0001 (13Z,16Z)-docosadienoic acid + 0.0011 (4Z,7Z,10Z,13Z,16Z)-DPA + 0.0001 (6Z,9Z)-octadecadienoic acid + 0.0001 (6Z,9Z,12Z,15Z,18Z)-TPA + 0.0001 (6Z,9Z,12Z,15Z,18Z,21Z)-THA + 0.0001 (7Z)-octadecenoic acid + 0.0001 (7Z)-tetradecenoic acid + 0.0001 (9E)-tetradecenoic acid + 0.0001 (9Z,12Z,15Z,18Z)-TTA + 0.0001 (9Z,12Z,15Z,18Z,21Z)-TPA + 0.0001 10,13,16,19-docosatetraenoic acid + 0.0001 10,13,16-docosatriynoic acid + 0.0001 12,15,18,21-tetracosatetraenoic acid + 0.0001 13,16,19-docosatrienoic acid + 0.0001 7-palmitoleic acid + 0.0001 8,11-eicosadienoic acid + 0.0001 9-eicosenoic acid + 0.0001 9-heptadecylenic acid + 0.0022 adrenic acid + 0.0264 arachidonate + 0.0001 behenic acid + 0.0001 cerotic acid + 0.0001 cis-cetoleic acid + 0.0001 cis-erucic acid + 0.0001 cis-gondoic acid + 0.0194 cis-vaccenic acid + 0.0221 DHA + 0.0141 dihomo-gamma-linolenate + 0.0038 DPA + 0.0001 eicosanoate + 0.0001 elaidate + 0.0035 EPA + 0.0081 gamma-linolenate + 0.0001 heneicosanoic acid + 0.0001 lauric acid + 0.0001 lignocerate + 0.278 linoleate + 0.0023 linolenate + 0.0001 margaric acid + 0.0001 mead acid + 0.003 myristic acid + 0.0001 nervonic acid + 0.0001 nonadecylic acid + 0.4519 oleate + 0.0001 omega-3-arachidonic acid + 0.0849 palmitate + 0.014 palmitolate + 0.0001 pentadecylic acid + 0.0001 physeteric acid + 0.0584 stearate + 0.0026 stearidonic acid + 0.0001 tricosanoic acid + 0.0001 tridecylic acid + 0.0001 ximenic acid  (cytosol)
   Evidence: PMID 16137923

13. MAR00689
   fatty acid-LD-PE pool (liver tissue) -> 0.0005 (10Z)-heptadecenoic acid + 0.0005 (11Z,14Z)-eicosadienoic acid + 0.0005 (11Z,14Z,17Z)-eicosatrienoic acid + 0.0005 (13Z)-eicosenoic acid + 0.0005 (13Z)-octadecenoic acid + 0.0005 (13Z,16Z)-docosadienoic acid + 0.0052 (4Z,7Z,10Z,13Z,16Z)-DPA + 0.0005 (6Z,9Z)-octadecadienoic acid + 0.0005 (6Z,9Z,12Z,15Z,18Z)-TPA + 0.0005 (6Z,9Z,12Z,15Z,18Z,21Z)-THA + 0.0005 (7Z)-octadecenoic acid + 0.0005 (7Z)-tetradecenoic acid + 0.0005 (9E)-tetradecenoic acid + 0.0005 (9Z,12Z,15Z,18Z)-TTA + 0.0005 (9Z,12Z,15Z,18Z,21Z)-TPA + 0.0005 10,13,16,19-docosatetraenoic acid + 0.0005 10,13,16-docosatriynoic acid + 0.0005 12,15,18,21-tetracosatetraenoic acid + 0.0005 13,16,19-docosatrienoic acid + 0.0005 7-palmitoleic acid + 0.0005 8,11-eicosadienoic acid + 0.0005 9-eicosenoic acid + 0.0005 9-heptadecylenic acid + 0.0007 adrenic acid + 0.2125 arachidonate + 0.0005 behenic acid + 0.0005 cerotic acid + 0.0005 cis-cetoleic acid + 0.0005 cis-erucic acid + 0.0005 cis-gondoic acid + 0.0285 cis-vaccenic acid + 0.0459 DHA + 0.0411 dihomo-gamma-linolenate + 0.0067 DPA + 0.0005 eicosanoate + 0.0005 elaidate + 0.0221 EPA + 0.0011 gamma-linolenate + 0.0005 heneicosanoic acid + 0.0005 lauric acid + 0.0005 lignocerate + 0.1312 linoleate + 0.0166 linolenate + 0.0005 margaric acid + 0.0005 mead acid + 0.0319 myristic acid + 0.0005 nervonic acid + 0.0005 nonadecylic acid + 0.0619 oleate + 0.0163 omega-3-arachidonic acid + 0.1243 palmitate + 0.0327 palmitolate + 0.0005 pentadecylic acid + 0.0005 physeteric acid + 0.1983 stearate + 0.0025 stearidonic acid + 0.0005 tricosanoic acid + 0.0005 tridecylic acid + 0.0005 ximenic acid  (cytosol)
   Evidence: PMID 16137923

14. MAR00690
   fatty acid-LD-PS pool (liver tissue) -> 0.0005 (10Z)-heptadecenoic acid + 0.0005 (11Z,14Z)-eicosadienoic acid + 0.0005 (11Z,14Z,17Z)-eicosatrienoic acid + 0.0005 (13Z)-eicosenoic acid + 0.0005 (13Z)-octadecenoic acid + 0.0005 (13Z,16Z)-docosadienoic acid + 0.0055 (4Z,7Z,10Z,13Z,16Z)-DPA + 0.0005 (6Z,9Z)-octadecadienoic acid + 0.0005 (6Z,9Z,12Z,15Z,18Z)-TPA + 0.0005 (6Z,9Z,12Z,15Z,18Z,21Z)-THA + 0.0005 (7Z)-octadecenoic acid + 0.0005 (7Z)-tetradecenoic acid + 0.0005 (9E)-tetradecenoic acid + 0.0005 (9Z,12Z,15Z,18Z)-TTA + 0.0005 (9Z,12Z,15Z,18Z,21Z)-TPA + 0.0005 10,13,16,19-docosatetraenoic acid + 0.0005 10,13,16-docosatriynoic acid + 0.0005 12,15,18,21-tetracosatetraenoic acid + 0.0005 13,16,19-docosatrienoic acid + 0.0005 7-palmitoleic acid + 0.0005 8,11-eicosadienoic acid + 0.0005 9-eicosenoic acid + 0.0005 9-heptadecylenic acid + 0.0043 adrenic acid + 0.2005 arachidonate + 0.0005 behenic acid + 0.0005 cerotic acid + 0.0005 cis-cetoleic acid + 0.0005 cis-erucic acid + 0.0005 cis-gondoic acid + 0.0131 cis-vaccenic acid + 0.0931 DHA + 0.0089 dihomo-gamma-linolenate + 0.0329 DPA + 0.0005 eicosanoate + 0.0005 elaidate + 0.0286 EPA + 0.0011 gamma-linolenate + 0.0005 heneicosanoic acid + 0.0005 lauric acid + 0.0005 lignocerate + 0.0177 linoleate + 0.0035 linolenate + 0.0005 margaric acid + 0.0005 mead acid + 0.0055 myristic acid + 0.0005 nervonic acid + 0.0005 nonadecylic acid + 0.0323 oleate + 0.0174 omega-3-arachidonic acid + 0.0337 palmitate + 0.0058 palmitolate + 0.0005 pentadecylic acid + 0.0005 physeteric acid + 0.4731 stearate + 0.0025 stearidonic acid + 0.0005 tricosanoic acid + 0.0005 tridecylic acid + 0.0005 ximenic acid  (cytosol)
   Evidence: PMID 16137923

15. MAR00691
   fatty acid-LD-PI pool (liver tissue) -> 0.0005 (10Z)-heptadecenoic acid + 0.0005 (11Z,14Z)-eicosadienoic acid + 0.0005 (11Z,14Z,17Z)-eicosatrienoic acid + 0.0005 (13Z)-eicosenoic acid + 0.0005 (13Z)-octadecenoic acid + 0.0005 (13Z,16Z)-docosadienoic acid + 0.0124 (4Z,7Z,10Z,13Z,16Z)-DPA + 0.0005 (6Z,9Z)-octadecadienoic acid + 0.0005 (6Z,9Z,12Z,15Z,18Z)-TPA + 0.0005 (6Z,9Z,12Z,15Z,18Z,21Z)-THA + 0.0005 (7Z)-octadecenoic acid + 0.0005 (7Z)-tetradecenoic acid + 0.0005 (9E)-tetradecenoic acid + 0.0005 (9Z,12Z,15Z,18Z)-TTA + 0.0005 (9Z,12Z,15Z,18Z,21Z)-TPA + 0.0005 10,13,16,19-docosatetraenoic acid + 0.0005 10,13,16-docosatriynoic acid + 0.0005 12,15,18,21-tetracosatetraenoic acid + 0.0005 13,16,19-docosatrienoic acid + 0.0005 7-palmitoleic acid + 0.0005 8,11-eicosadienoic acid + 0.0005 9-eicosenoic acid + 0.0005 9-heptadecylenic acid + 0.0031 adrenic acid + 0.2118 arachidonate + 0.0005 behenic acid + 0.0005 cerotic acid + 0.0005 cis-cetoleic acid + 0.0005 cis-erucic acid + 0.0005 cis-gondoic acid + 0.0266 cis-vaccenic acid + 0.0269 DHA + 0.0228 dihomo-gamma-linolenate + 0.0101 DPA + 0.0005 eicosanoate + 0.0005 elaidate + 0.0043 EPA + 0.0012 gamma-linolenate + 0.0005 heneicosanoic acid + 0.0005 lauric acid + 0.0005 lignocerate + 0.0678 linoleate + 0.0019 linolenate + 0.0005 margaric acid + 0.0005 mead acid + 0.0056 myristic acid + 0.0005 nervonic acid + 0.0005 nonadecylic acid + 0.136 oleate + 0.0179 omega-3-arachidonic acid + 0.0678 palmitate + 0.0053 palmitolate + 0.0005 pentadecylic acid + 0.0005 physeteric acid + 0.3553 stearate + 0.0027 stearidonic acid + 0.0005 tricosanoic acid + 0.0005 tridecylic acid + 0.0005 ximenic acid  (cytosol)
   Evidence: PMID 16137923

16. MAR01185
   4(R)-hydroxy-dodec-(6Z)-enoate + CoA -> (2E)-dodecenoyl-CoA + H+ + O2  (mitochondria)

17. MAR01227
   4(S)-hydroxy-dodec-(6Z)-enoate + CoA -> (2E)-dodecenoyl-CoA + H+ + O2  (mitochondria)

18. MAR05233
   HDL remnant -> 2 apoA1 + 30 H+ + 90 PC-LD pool + 25 PE-LD pool + 30 PS-LD pool + 75 SM pool  (lysosome)

19. MAR05234
   2 apoA1 + 20 cholesterol + 160 cholesterol-ester pool + 30 H+ + 90 PC-LD pool + 25 PE-LD pool + 30 PS-LD pool + 75 SM pool -> HDL  (endoplasmic reticulum)

20. MAR05238
   LDL remnant -> 25 2-lysolecithin pool + apoB100 + 110 CDP-diacylglycerol-LD-PI pool + 220 H+ + 425 PC-LD pool + 30 PE-LD pool + 160 SM pool  (lysosome)

21. MAR05239
   25 2-lysolecithin pool + apoB100 + 110 CDP-diacylglycerol-LD-PI pool + 680 cholesterol + 1515 cholesterol-ester pool + 220 H+ + 425 PC-LD pool + 30 PE-LD pool + 160 SM pool -> LDL  (endoplasmic reticulum)

22. MAR05243
   VLDL remnant -> 165 2-lysolecithin pool + apoB100 + 7 apoE + 500 cholesterol + 1645 cholesterol-ester pool + H+ + 2165 PC-LD pool + 185 PE-LD pool + PI pool + 755 SM pool  (lysosome)

23. cholesterol-ester pool formation and breakdown
   cholesterol-ester pool <-> 0.0004 cholesterol-ester-10,13,16,19-docosa + 0.0004 cholesterol-ester-10,13,16-docosa + 0.0004 cholesterol-ester-10-hepta + 0.0004 cholesterol-ester-11,14,17-eico + 0.0004 cholesterol-ester-11,14-eicosa + 0.0004 cholesterol-ester-11-docose + 0.0004 cholesterol-ester-11-eico + 0.0004 cholesterol-ester-12,15,18,21-tetracosa + 0.0004 cholesterol-ester-13,16,19-doco + 0.0004 cholesterol-ester-13,16-docosa + 0.0004 cholesterol-ester-13-docose + 0.0004 cholesterol-ester-13-eicose + 0.0004 cholesterol-ester-13-octade + 0.0004 cholesterol-ester-15-tetra + 0.0278 cholesterol-ester-4,7,10,13,16,19-doco + 0.0038 cholesterol-ester-4,7,10,13,16-docosa + 0.0116 cholesterol-ester-5,8,11,14,17-eico + 0.0004 cholesterol-ester-5,8,11-eico + 0.0004 cholesterol-ester-5-tetra + 0.0004 cholesterol-ester-6,9,12,15,18,21-tetra + 0.0004 cholesterol-ester-6,9,12,15,18-tetraco + 0.0025 cholesterol-ester-6,9,12,15-octa + 0.0004 cholesterol-ester-6,9-octa + 0.0059 cholesterol-ester-7,10,13,16,19-docosa + 0.0014 cholesterol-ester-7,10,13,16-docosa + 0.0004 cholesterol-ester-7-hexa + 0.0004 cholesterol-ester-7-octade + 0.0004 cholesterol-ester-7-tetrade + 0.0115 cholesterol-ester-8,11,14,17-eico + 0.0004 cholesterol-ester-8,11-eico + 0.0004 cholesterol-ester-9,12,15,18,21-tetra + 0.0004 cholesterol-ester-9,12,15,18-tetraco + 0.0004 cholesterol-ester-9-eicose + 0.0004 cholesterol-ester-9-heptade + 0.0004 cholesterol-ester-9-octa + 0.0004 cholesterol-ester-9-tetrade + 0.1083 cholesterol-ester-arach + 0.025 cholesterol-ester-cis-vac + 0.0215 cholesterol-ester-dihomo-gamma + 0.0004 cholesterol-ester-docosa + 0.0004 cholesterol-ester-eico + 0.0029 cholesterol-ester-gamma-lin + 0.0004 cholesterol-ester-heneico + 0.0004 cholesterol-ester-hepta + 0.0004 cholesterol-ester-hexacosa + 0.0004 cholesterol-ester-hexecose + 0.0004 cholesterol-ester-laur + 0.1915 cholesterol-ester-lin + 0.0084 cholesterol-ester-linolen + 0.0133 cholesterol-ester-myrist + 0.0004 cholesterol-ester-nanode + 0.1545 cholesterol-ester-ol + 0.222 cholesterol-ester-palm + 0.0219 cholesterol-ester-palmn + 0.0004 cholesterol-ester-penta + 0.1498 cholesterol-ester-stea + 0.0004 cholesterol-ester-tetraco + 0.0004 cholesterol-ester-trico + 0.0004 cholesterol-ester-tridec  (lysosome)

24. MAR05244
   165 2-lysolecithin pool + apoB100 + 7 apoE + 500 cholesterol + 1645 cholesterol-ester pool + H+ + 2165 PC-LD pool + 185 PE-LD pool + PI pool + 755 SM pool + 10385 TAG-VLDL pool -> VLDL  (endoplasmic reticulum)

25. MAR05247
   chylomicron remnant -> 2-lysolecithin pool + apoB48 + apoE + 2 cholesterol + 3 cholesterol-ester pool + 2 H+ + PC-LD pool + PE-LD pool + PI pool + PS-LD pool + SM pool + 90 TAG-chylomicron pool  (lysosome)

26. MAR05257
   fatty acid-LD-PC pool (liver tissue) -> 0.0005 (10Z)-heptadecenoic acid + 0.0005 (11Z,14Z)-eicosadienoic acid + 0.0005 (11Z,14Z,17Z)-eicosatrienoic acid + 0.0005 (13Z)-eicosenoic acid + 0.0005 (13Z)-octadecenoic acid + 0.0005 (13Z,16Z)-docosadienoic acid + 0.0039 (4Z,7Z,10Z,13Z,16Z)-DPA + 0.0005 (6Z,9Z)-octadecadienoic acid + 0.0005 (6Z,9Z,12Z,15Z,18Z)-TPA + 0.0005 (6Z,9Z,12Z,15Z,18Z,21Z)-THA + 0.0005 (7Z)-octadecenoic acid + 0.0005 (7Z)-tetradecenoic acid + 0.0005 (9E)-tetradecenoic acid + 0.0005 (9Z,12Z,15Z,18Z)-TTA + 0.0005 (9Z,12Z,15Z,18Z,21Z)-TPA + 0.0005 10,13,16,19-docosatetraenoic acid + 0.0005 10,13,16-docosatriynoic acid + 0.0005 12,15,18,21-tetracosatetraenoic acid + 0.0005 13,16,19-docosatrienoic acid + 0.0005 7-palmitoleic acid + 0.0005 8,11-eicosadienoic acid + 0.0005 9-eicosenoic acid + 0.0005 9-heptadecylenic acid + 0.0011 adrenic acid + 0.0709 arachidonate + 0.0005 behenic acid + 0.0005 cerotic acid + 0.0005 cis-cetoleic acid + 0.0005 cis-erucic acid + 0.0005 cis-gondoic acid + 0.0271 cis-vaccenic acid + 0.0252 DHA + 0.0228 dihomo-gamma-linolenate + 0.0056 DPA + 0.0005 eicosanoate + 0.0005 elaidate + 0.0109 EPA + 0.0036 gamma-linolenate + 0.0005 heneicosanoic acid + 0.0005 lauric acid + 0.0005 lignocerate + 0.2479 linoleate + 0.0047 linolenate + 0.0005 margaric acid + 0.0005 mead acid + 0.0054 myristic acid + 0.0005 nervonic acid + 0.0005 nonadecylic acid + 0.1143 oleate + 0.0178 omega-3-arachidonic acid + 0.2781 palmitate + 0.0105 palmitolate + 0.0005 pentadecylic acid + 0.0005 physeteric acid + 0.1271 stearate + 0.0026 stearidonic acid + 0.0005 tricosanoic acid + 0.0005 tridecylic acid + 0.0005 ximenic acid  (endoplasmic reticulum)
   Evidence: PMID 16137923

27. Fatty acid pool formation and breakdown
   fatty acid pool <-> 0.0004 (10Z)-heptadecenoic acid + 0.0004 (11Z,14Z)-eicosadienoic acid + 0.0004 (11Z,14Z,17Z)-eicosatrienoic acid + 0.0004 (13Z)-eicosenoic acid + 0.0004 (13Z)-octadecenoic acid + 0.0004 (13Z,16Z)-docosadienoic acid + 0.0038 (4Z,7Z,10Z,13Z,16Z)-DPA + 0.0004 (6Z,9Z)-octadecadienoic acid + 0.0004 (6Z,9Z,12Z,15Z,18Z)-TPA + 0.0004 (6Z,9Z,12Z,15Z,18Z,21Z)-THA + 0.0004 (7Z)-octadecenoic acid + 0.0004 (7Z)-tetradecenoic acid + 0.0004 (9E)-tetradecenoic acid + 0.0004 (9Z,12Z,15Z,18Z)-TTA + 0.0004 (9Z,12Z,15Z,18Z,21Z)-TPA + 0.0004 10,13,16,19-docosatetraenoic acid + 0.0004 10,13,16-docosatriynoic acid + 0.0004 12,15,18,21-tetracosatetraenoic acid + 0.0004 13,16,19-docosatrienoic acid + 0.0004 7-palmitoleic acid + 0.0004 8,11-eicosadienoic acid + 0.0004 9-eicosenoic acid + 0.0004 9-heptadecylenic acid + 0.0014 adrenic acid + 0.1083 arachidonate + 0.0004 behenic acid + 0.0004 cerotic acid + 0.0004 cis-cetoleic acid + 0.0004 cis-erucic acid + 0.0004 cis-gondoic acid + 0.025 cis-vaccenic acid + 0.0278 DHA + 0.0215 dihomo-gamma-linolenate + 0.0059 DPA + 0.0004 eicosanoate + 0.0004 elaidate + 0.0116 EPA + 0.0029 gamma-linolenate + 0.0004 heneicosanoic acid + 0.0004 lauric acid + 0.0004 lignocerate + 0.1915 linoleate + 0.0084 linolenate + 0.0004 margaric acid + 0.0004 mead acid + 0.0133 myristic acid + 0.0004 nervonic acid + 0.0004 nonadecylic acid + 0.1545 oleate + 0.0115 omega-3-arachidonic acid + 0.222 palmitate + 0.0219 palmitolate + 0.0004 pentadecylic acid + 0.0004 physeteric acid + 0.1498 stearate + 0.0025 stearidonic acid + 0.0004 tricosanoic acid + 0.0004 tridecylic acid + 0.0004 ximenic acid  (endoplasmic reticulum)

28. MAR09022
   TAG-extraction -> 0.5 TAG-chylomicron pool + 0.5 TAG-VLDL pool  (extracellular)

29. MAR00031
   0.19 1,2-diacylglycerol-LD-TAG pool + 0.0014 1-acyl-PE pool + 0.0024 1-radyl-2-acyl-sn-glycero-3-phosphocholine + 0.0006 2-lysolecithin pool + 0.005 cholesterol + 0.34 cholesterol-ester pool + 0.0008 O-1-alk-1-enyl-2-acyl-sn-glycero-3-phosphoethanolamine + 0.0092 PC-LD pool + 0.0034 PE-LD pool + 0.0016 PI pool + 0.0002 PS-LD pool + 0.0004 SM pool + 0.44 TAG-LD pool + 0.005 fatty acid pool -> lipid droplet  (cytosol)
   Genes: PLIN3 or FITM1 or PLIN2 or PLIN1 or PLIN4 or BSCL2 or FITM2

30. 1-acylglycerol-3-phosphate pool formation and breakdown
   1-acylglycerol-3P pool <-> 0.0004 1-acylglycerol-3P-10,13,16,19-doco + 0.0004 1-acylglycerol-3P-10,13,16-docosa + 0.0004 1-acylglycerol-3P-10-heptade + 0.0004 1-acylglycerol-3P-11,14,17-eico + 0.0004 1-acylglycerol-3P-11,14-eicosa + 0.0004 1-acylglycerol-3P-11-docose + 0.0004 1-acylglycerol-3P-11-eico + 0.0004 1-acylglycerol-3P-12,15,18,21-tetra + 0.0004 1-acylglycerol-3P-13,16,19-doco + 0.0004 1-acylglycerol-3P-13,16-docosa + 0.0004 1-acylglycerol-3P-13-docose + 0.0004 1-acylglycerol-3P-13-eicose + 0.0004 1-acylglycerol-3P-13-octade + 0.0004 1-acylglycerol-3P-15-tetra + 0.0278 1-acylglycerol-3P-4,7,10,13,16,19-doco + 0.0038 1-acylglycerol-3P-4,7,10,13,16-docosa + 0.0116 1-acylglycerol-3P-5,8,11,14,17-eico + 0.0004 1-acylglycerol-3P-5,8,11-eico + 0.0004 1-acylglycerol-3P-5-tetrade + 0.0004 1-acylglycerol-3P-6,9,12,15,18,21-tetra + 0.0004 1-acylglycerol-3P-6,9,12,15,18-tetraco + 0.0025 1-acylglycerol-3P-6,9,12,15-octa + 0.0004 1-acylglycerol-3P-6,9-octa + 0.0059 1-acylglycerol-3P-7,10,13,16,19-docosa + 0.0014 1-acylglycerol-3P-7,10,13,16-docosa + 0.0004 1-acylglycerol-3P-7-hexade + 0.0004 1-acylglycerol-3P-7-octade + 0.0004 1-acylglycerol-3P-7-tetrade + 0.0115 1-acylglycerol-3P-8,11,14,17-eico + 0.0004 1-acylglycerol-3P-8,11-eico + 0.0004 1-acylglycerol-3P-9,12,15,18,21-tetra + 0.0004 1-acylglycerol-3P-9,12,15,18-tetraco + 0.0004 1-acylglycerol-3P-9-eicose + 0.0004 1-acylglycerol-3P-9-heptade + 0.0004 1-acylglycerol-3P-9-octade + 0.0004 1-acylglycerol-3P-9-tetrade + 0.1083 1-acylglycerol-3P-arach + 0.025 1-acylglycerol-3P-cis-vac + 0.0215 1-acylglycerol-3P-dihomo-gamma + 0.0004 1-acylglycerol-3P-docosa + 0.0004 1-acylglycerol-3P-eico + 0.0029 1-acylglycerol-3P-gamma-lin + 0.0004 1-acylglycerol-3P-heneico + 0.0004 1-acylglycerol-3P-heptade + 0.0004 1-acylglycerol-3P-hexacosa + 0.0004 1-acylglycerol-3P-hexecose + 0.0004 1-acylglycerol-3P-laur + 0.1915 1-acylglycerol-3P-lin + 0.0084 1-acylglycerol-3P-linolen + 0.0133 1-acylglycerol-3P-myrist + 0.0004 1-acylglycerol-3P-nanode + 0.1545 1-acylglycerol-3P-ol + 0.222 1-acylglycerol-3P-palm + 0.0219 1-acylglycerol-3P-palmn + 0.0004 1-acylglycerol-3P-pentade + 0.1498 1-acylglycerol-3P-stea + 0.0004 1-acylglycerol-3P-tetraco + 0.0004 1-acylglycerol-3P-trico + 0.0004 1-acylglycerol-3P-tridec  (cytosol)

31. MAR00555
   0.0001 1-acylglycerol-3P-10,13,16,19-doco + 0.0001 1-acylglycerol-3P-10,13,16-docosa + 0.0001 1-acylglycerol-3P-10-heptade + 0.0001 1-acylglycerol-3P-11,14,17-eico + 0.0001 1-acylglycerol-3P-11,14-eicosa + 0.0001 1-acylglycerol-3P-11-docose + 0.0001 1-acylglycerol-3P-11-eico + 0.0001 1-acylglycerol-3P-12,15,18,21-tetra + 0.0001 1-acylglycerol-3P-13,16,19-doco + 0.0001 1-acylglycerol-3P-13,16-docosa + 0.0001 1-acylglycerol-3P-13-docose + 0.0001 1-acylglycerol-3P-13-eicose + 0.0001 1-acylglycerol-3P-13-octade + 0.0001 1-acylglycerol-3P-15-tetra + 0.0005 1-acylglycerol-3P-4,7,10,13,16,19-doco + 0.0001 1-acylglycerol-3P-4,7,10,13,16-docosa + 0.0013 1-acylglycerol-3P-5,8,11,14,17-eico + 0.0001 1-acylglycerol-3P-5,8,11-eico + 0.0001 1-acylglycerol-3P-5-tetrade + 0.0001 1-acylglycerol-3P-6,9,12,15,18,21-tetra + 0.0001 1-acylglycerol-3P-6,9,12,15,18-tetraco + 0.0028 1-acylglycerol-3P-6,9,12,15-octa + 0.0001 1-acylglycerol-3P-6,9-octa + 0.0017 1-acylglycerol-3P-7,10,13,16,19-docosa + 0.0001 1-acylglycerol-3P-7,10,13,16-docosa + 0.0286 1-acylglycerol-3P-7-hexade + 0.0001 1-acylglycerol-3P-7-octade + 0.0001 1-acylglycerol-3P-7-tetrade + 0.0001 1-acylglycerol-3P-8,11,14,17-eico + 0.0001 1-acylglycerol-3P-8,11-eico + 0.0001 1-acylglycerol-3P-9,12,15,18,21-tetra + 0.0001 1-acylglycerol-3P-9,12,15,18-tetraco + 0.0001 1-acylglycerol-3P-9-eicose + 0.0001 1-acylglycerol-3P-9-heptade + 0.0001 1-acylglycerol-3P-9-octade + 0.0001 1-acylglycerol-3P-9-tetrade + 0.0024 1-acylglycerol-3P-arach + 0.0208 1-acylglycerol-3P-cis-vac + 0.0013 1-acylglycerol-3P-dihomo-gamma + 0.0001 1-acylglycerol-3P-docosa + 0.0001 1-acylglycerol-3P-eico + 0.0048 1-acylglycerol-3P-gamma-lin + 0.0001 1-acylglycerol-3P-heneico + 0.0001 1-acylglycerol-3P-heptade + 0.0001 1-acylglycerol-3P-hexacosa + 0.0001 1-acylglycerol-3P-hexecose + 0.0001 1-acylglycerol-3P-laur + 0.0741 1-acylglycerol-3P-lin + 0.0037 1-acylglycerol-3P-linolen + 0.0096 1-acylglycerol-3P-myrist + 0.0001 1-acylglycerol-3P-nanode + 0.122 1-acylglycerol-3P-ol + 0.64 1-acylglycerol-3P-palm + 0.0001 1-acylglycerol-3P-palmn + 0.0001 1-acylglycerol-3P-pentade + 0.082 1-acylglycerol-3P-stea + 0.0001 1-acylglycerol-3P-tetraco + 0.0001 1-acylglycerol-3P-trico + 0.0001 1-acylglycerol-3P-tridec -> 1-acylglycerol-3P-LD-TG1 pool (liver tissue)  (cytosol)
   Evidence: PMID 16137923

32. MAR00556
   0.0005 1-acylglycerol-3P-10,13,16,19-doco + 0.0005 1-acylglycerol-3P-10,13,16-docosa + 0.0005 1-acylglycerol-3P-10-heptade + 0.0005 1-acylglycerol-3P-11,14,17-eico + 0.0005 1-acylglycerol-3P-11,14-eicosa + 0.0005 1-acylglycerol-3P-11-docose + 0.0005 1-acylglycerol-3P-11-eico + 0.0005 1-acylglycerol-3P-12,15,18,21-tetra + 0.0005 1-acylglycerol-3P-13,16,19-doco + 0.0005 1-acylglycerol-3P-13,16-docosa + 0.0005 1-acylglycerol-3P-13-docose + 0.0005 1-acylglycerol-3P-13-eicose + 0.0005 1-acylglycerol-3P-13-octade + 0.0005 1-acylglycerol-3P-15-tetra + 0.0252 1-acylglycerol-3P-4,7,10,13,16,19-doco + 0.0039 1-acylglycerol-3P-4,7,10,13,16-docosa + 0.0109 1-acylglycerol-3P-5,8,11,14,17-eico + 0.0005 1-acylglycerol-3P-5,8,11-eico + 0.0005 1-acylglycerol-3P-5-tetrade + 0.0005 1-acylglycerol-3P-6,9,12,15,18,21-tetra + 0.0005 1-acylglycerol-3P-6,9,12,15,18-tetraco + 0.0026 1-acylglycerol-3P-6,9,12,15-octa + 0.0005 1-acylglycerol-3P-6,9-octa + 0.0056 1-acylglycerol-3P-7,10,13,16,19-docosa + 0.0011 1-acylglycerol-3P-7,10,13,16-docosa + 0.0105 1-acylglycerol-3P-7-hexade + 0.0005 1-acylglycerol-3P-7-octade + 0.0005 1-acylglycerol-3P-7-tetrade + 0.0178 1-acylglycerol-3P-8,11,14,17-eico + 0.0005 1-acylglycerol-3P-8,11-eico + 0.0005 1-acylglycerol-3P-9,12,15,18,21-tetra + 0.0005 1-acylglycerol-3P-9,12,15,18-tetraco + 0.0005 1-acylglycerol-3P-9-eicose + 0.0005 1-acylglycerol-3P-9-heptade + 0.0005 1-acylglycerol-3P-9-octade + 0.0005 1-acylglycerol-3P-9-tetrade + 0.0709 1-acylglycerol-3P-arach + 0.0271 1-acylglycerol-3P-cis-vac + 0.0228 1-acylglycerol-3P-dihomo-gamma + 0.0005 1-acylglycerol-3P-docosa + 0.0005 1-acylglycerol-3P-eico + 0.0036 1-acylglycerol-3P-gamma-lin + 0.0005 1-acylglycerol-3P-heneico + 0.0005 1-acylglycerol-3P-heptade + 0.0005 1-acylglycerol-3P-hexacosa + 0.0005 1-acylglycerol-3P-hexecose + 0.0005 1-acylglycerol-3P-laur + 0.2479 1-acylglycerol-3P-lin + 0.0047 1-acylglycerol-3P-linolen + 0.0054 1-acylglycerol-3P-myrist + 0.0005 1-acylglycerol-3P-nanode + 0.1143 1-acylglycerol-3P-ol + 0.2781 1-acylglycerol-3P-palm + 0.0005 1-acylglycerol-3P-palmn + 0.0005 1-acylglycerol-3P-pentade + 0.1271 1-acylglycerol-3P-stea + 0.0005 1-acylglycerol-3P-tetraco + 0.0005 1-acylglycerol-3P-trico + 0.0005 1-acylglycerol-3P-tridec -> 1-acylglycerol-3P-LD-PC pool (liver tissue)  (cytosol)
   Evidence: PMID 16137924

33. MAR00557
   0.0005 1-acylglycerol-3P-10,13,16,19-doco + 0.0005 1-acylglycerol-3P-10,13,16-docosa + 0.0005 1-acylglycerol-3P-10-heptade + 0.0005 1-acylglycerol-3P-11,14,17-eico + 0.0005 1-acylglycerol-3P-11,14-eicosa + 0.0005 1-acylglycerol-3P-11-docose + 0.0005 1-acylglycerol-3P-11-eico + 0.0005 1-acylglycerol-3P-12,15,18,21-tetra + 0.0005 1-acylglycerol-3P-13,16,19-doco + 0.0005 1-acylglycerol-3P-13,16-docosa + 0.0005 1-acylglycerol-3P-13-docose + 0.0005 1-acylglycerol-3P-13-eicose + 0.0005 1-acylglycerol-3P-13-octade + 0.0005 1-acylglycerol-3P-15-tetra + 0.0459 1-acylglycerol-3P-4,7,10,13,16,19-doco + 0.0052 1-acylglycerol-3P-4,7,10,13,16-docosa + 0.0221 1-acylglycerol-3P-5,8,11,14,17-eico + 0.0005 1-acylglycerol-3P-5,8,11-eico + 0.0005 1-acylglycerol-3P-5-tetrade + 0.0005 1-acylglycerol-3P-6,9,12,15,18,21-tetra + 0.0005 1-acylglycerol-3P-6,9,12,15,18-tetraco + 0.0025 1-acylglycerol-3P-6,9,12,15-octa + 0.0005 1-acylglycerol-3P-6,9-octa + 0.0067 1-acylglycerol-3P-7,10,13,16,19-docosa + 0.0007 1-acylglycerol-3P-7,10,13,16-docosa + 0.0327 1-acylglycerol-3P-7-hexade + 0.0005 1-acylglycerol-3P-7-octade + 0.0005 1-acylglycerol-3P-7-tetrade + 0.0163 1-acylglycerol-3P-8,11,14,17-eico + 0.0005 1-acylglycerol-3P-8,11-eico + 0.0005 1-acylglycerol-3P-9,12,15,18,21-tetra + 0.0005 1-acylglycerol-3P-9,12,15,18-tetraco + 0.0005 1-acylglycerol-3P-9-eicose + 0.0005 1-acylglycerol-3P-9-heptade + 0.0005 1-acylglycerol-3P-9-octade + 0.0005 1-acylglycerol-3P-9-tetrade + 0.2125 1-acylglycerol-3P-arach + 0.0285 1-acylglycerol-3P-cis-vac + 0.0411 1-acylglycerol-3P-dihomo-gamma + 0.0005 1-acylglycerol-3P-docosa + 0.0005 1-acylglycerol-3P-eico + 0.0011 1-acylglycerol-3P-gamma-lin + 0.0005 1-acylglycerol-3P-heneico + 0.0005 1-acylglycerol-3P-heptade + 0.0005 1-acylglycerol-3P-hexacosa + 0.0005 1-acylglycerol-3P-hexecose + 0.0005 1-acylglycerol-3P-laur + 0.1312 1-acylglycerol-3P-lin + 0.0166 1-acylglycerol-3P-linolen + 0.0319 1-acylglycerol-3P-myrist + 0.0005 1-acylglycerol-3P-nanode + 0.0619 1-acylglycerol-3P-ol + 0.1243 1-acylglycerol-3P-palm + 0.0005 1-acylglycerol-3P-palmn + 0.0005 1-acylglycerol-3P-pentade + 0.1983 1-acylglycerol-3P-stea + 0.0005 1-acylglycerol-3P-tetraco + 0.0005 1-acylglycerol-3P-trico + 0.0005 1-acylglycerol-3P-tridec -> 1-acylglycerol-3P-LD-PE pool (liver tissue)  (cytosol)
   Evidence: PMID 16137925

Subsystem: Pool reactions